One subsystem of AGORA 1.03 Fusobacterium varium ATCC 27725, a genome-scale metabolic model of Fusobacterium varium ATCC 27725: 9 reactions and 8 genes.

1. glutamate racemase, EC 5.1.1.3
   D-Glutamate ⇌ L-glutamate(1-)  (cytosol)
   Genes: 469618.3.peg.1109 or 469618.3.peg.3059 or 469618.3.peg.683

2. Glutamine Synthetase, EC 6.3.1.2
   ATP + L-glutamate(1-) + Ammonium → ADP + L-glutamine + H+ + phosphate  (cytosol)
   Genes: 469618.3.peg.1219 or 469618.3.peg.1863

3. glutaminase, EC 1.4.1.13, 1.4.7.1, 3.5.1.2
   L-glutamine + H2O → L-glutamate(1-) + Ammonium  (cytosol)
   Genes: 469618.3.peg.1735

4. glutamate dehydrogenase (NAD), EC 1.4.1.2, 1.4.1.3, 1.4.1.4
   L-glutamate(1-) + H2O + NAD+ → 2-Oxoglutarate + H+ + NADH + Ammonium  (cytosol)
   Genes: 469618.3.peg.1296

5. 4-aminobutyrate transaminase, EC 2.6.1.19
   4-Aminobutanoate + 2-Oxoglutarate → L-glutamate(1-) + Succinic semialdehyde  (cytosol)

6. glutamate dehydrogenase (NADP), EC 1.4.1.13, 1.4.1.3, 1.4.1.4
   L-glutamate(1-) + H2O + NADP+ ⇌ 2-Oxoglutarate + H+ + NADPH + Ammonium  (cytosol)
   Genes: 469618.3.peg.1296

7. L-Glutamate:NADP+ oxidoreductase (transaminating)
   2 L-glutamate(1-) + NADP+ ⇌ 2-Oxoglutarate + L-glutamine + H+ + NADPH  (cytosol)
   Genes: 469618.3.peg.2794

8. glutamate synthase (NADPH), EC 1.4.1.13
   2-Oxoglutarate + L-glutamine + H+ + NADPH → 2 L-glutamate(1-) + NADP+  (cytosol)
   Genes: 469618.3.peg.2794

9. 1-pyrroline-5-carboxylate dehydrogenase, EC 1.2.1.88, 1.5.1.12
   1-Pyrroline-5-carboxylate + 2 H2O + NAD+ → L-glutamate(1-) + H+ + NADH  (cytosol)

Subsystem: Glutamate metabolism